A KEGG organism pathway
Organism: Stenotrophomonas indicatrix (Prokaryotes > Bacteria > other Gammaproteobacteria > Stenotrophomonas)
Genes are placed on KEGG's reference pathway by orthology. The organism may not use every step.

[Reaction sequence 1]
(1) beta-D-Glucose 6-phosphate => D-Glucono-1,5-lactone 6-phosphate. beta-D-Glucose 6-phosphate + NADP+ <=> D-Glucono-1,5-lactone 6-phosphate + NADPH + H+ (R02736, EC 1.1.1.363, 1.1.1.49). Catalysed by glucose-6-phosphate 1-dehydrogenase: zwf (DAIF1_16200). Alternatively: beta-D-Glucose 6-phosphate + NAD+ <=> D-Glucono-1,5-lactone 6-phosphate + NADH + H+ (R10907, EC 1.1.1.363). Catalysed by glucose-6-phosphate 1-dehydrogenase: zwf.
(2) D-Glucono-1,5-lactone 6-phosphate => 6-Phospho-D-gluconate. D-Glucono-1,5-lactone 6-phosphate + H2O <=> 6-Phospho-D-gluconate (R02035, EC 3.1.1.31). Catalysed by 6-phosphogluconolactonase: pgl (DAIF1_16180).
(3) 6-Phospho-D-gluconate => D-Ribulose 5-phosphate. 6-Phospho-D-gluconate + NADP+ <=> D-Ribulose 5-phosphate + CO2 + NADPH + H+ (R01528, EC 1.1.1.44). Catalysed by 6-phosphogluconate dehydrogenase: DAIF1_35590. Alternatively: 6-Phospho-D-gluconate + NAD+ <=> D-Ribulose 5-phosphate + CO2 + NADH + H+ (R10221, EC 1.1.1.343). Catalysed by 6-phosphogluconate dehydrogenase: DAIF1_35590.
(4) D-Ribulose 5-phosphate <=> D-Xylulose 5-phosphate (R01529, EC 5.1.3.1). Catalysed by ribulose-phosphate 3-epimerase: rpe (DAIF1_38550).
(5) From the product of step 3: D-Ribulose 5-phosphate <=> D-Ribose 5-phosphate. D-Ribose 5-phosphate <=> D-Ribulose 5-phosphate (R01056, EC 5.3.1.6). Catalysed by ribose 5-phosphate isomerase A: rpiA (DAIF1_34040).
(6) D-Ribose 5-phosphate + D-Xylulose 5-phosphate <=> Sedoheptulose 7-phosphate + D-Glyceraldehyde 3-phosphate. Sedoheptulose 7-phosphate + D-Glyceraldehyde 3-phosphate <=> D-Ribose 5-phosphate + D-Xylulose 5-phosphate (R01641, EC 2.2.1.1). Catalysed by transketolase: tktA (DAIF1_33570).
(7) Sedoheptulose 7-phosphate + D-Glyceraldehyde 3-phosphate <=> D-Erythrose 4-phosphate + D-Fructose 6-phosphate (R08575, EC 2.2.1.2). Catalysed by transaldolase: tal (DAIF1_07450).
(8) D-Erythrose 4-phosphate + D-Xylulose 5-phosphate <=> D-Fructose 6-phosphate + D-Glyceraldehyde 3-phosphate. D-Fructose 6-phosphate + D-Glyceraldehyde 3-phosphate <=> D-Erythrose 4-phosphate + D-Xylulose 5-phosphate (R01067, EC 2.2.1.1). Catalysed by transketolase: tktA.
(9) D-Fructose 6-phosphate <=> alpha-D-Glucose 6-phosphate. alpha-D-Glucose 6-phosphate <=> D-Fructose 6-phosphate (R13199, EC 5.3.1.9). Catalysed by glucose-6-phosphate isomerase: pgi (DAIF1_16090).
(10) alpha-D-Glucose 6-phosphate <=> beta-D-Glucose 6-phosphate (R02739, EC 5.3.1.9). Catalysed by glucose-6-phosphate isomerase: pgi.

[Reaction sequence 2]
(1) alpha-D-Glucose => alpha-D-Glucose 6-phosphate. ATP + alpha-D-Glucose <=> ADP + alpha-D-Glucose 6-phosphate (R01786, EC 2.7.1.2). Catalysed by glucokinase: glk_1 (DAIF1_16190), glk_2 (DAIF1_19380), glk_3 (DAIF1_35460).
(2) alpha-D-Glucose 6-phosphate <=> D-Fructose 6-phosphate. Reaction R13199 (pgi), as in step 9 of reaction sequence 1.
(3) D-Fructose 6-phosphate => D-Fructose 1,6-bisphosphate. ATP + D-Fructose 6-phosphate <=> ADP + D-Fructose 1,6-bisphosphate (R00756, EC 2.7.1.11). Catalysed by ATP-dependent phosphofructokinase / diphosphate-dependent phosphofructokinase: pfp (DAIF1_34220).
(4) D-Fructose 1,6-bisphosphate <=> Glycerone phosphate + D-Glyceraldehyde 3-phosphate (R01068, EC 4.1.2.13). Catalysed by fructose-bisphosphate aldolase, class I: fda (DAIF1_33410).
(5) Glycerone phosphate <=> D-Glyceraldehyde 3-phosphate. D-Glyceraldehyde 3-phosphate <=> Glycerone phosphate (R01015, EC 5.3.1.1). Catalysed by triosephosphate isomerase (TIM): tpiA (DAIF1_29440).
(6) D-Glyceraldehyde 3-phosphate <=> 3-Phospho-D-glyceroyl phosphate. D-Glyceraldehyde 3-phosphate + Orthophosphate + NAD+ <=> 3-Phospho-D-glyceroyl phosphate + NADH + H+ (R01061, EC 1.2.1.12). Catalysed by glyceraldehyde 3-phosphate dehydrogenase (phosphorylating): gapA (DAIF1_33470).
(7) 3-Phospho-D-glyceroyl phosphate <=> 3-Phospho-D-glycerate. ATP + 3-Phospho-D-glycerate <=> ADP + 3-Phospho-D-glyceroyl phosphate (R01512, EC 2.7.2.3). Catalysed by phosphoglycerate kinase: pgk (DAIF1_33440).
(8) 3-Phospho-D-glycerate <=> 2-Phospho-D-glycerate. 2-Phospho-D-glycerate <=> 3-Phospho-D-glycerate (R01518, EC 5.4.2.11). Catalysed by 2,3-bisphosphoglycerate-dependent phosphoglycerate mutase: gpmA (DAIF1_12770).
(9) 2-Phospho-D-glycerate <=> Phosphoenolpyruvate. 2-Phospho-D-glycerate <=> Phosphoenolpyruvate + H2O (R00658, EC 4.2.1.11). Catalysed by enolase 1/2/3: eno (DAIF1_15450).
(10) Phosphoenolpyruvate => Pyruvate. ATP + Pyruvate <=> ADP + Phosphoenolpyruvate (R00200, EC 2.7.1.40). Catalysed by pyruvate kinase: pykA (DAIF1_33420).

[Reaction sequence 3]
(1) Acetyl-CoA + Oxaloacetate <=> Citrate. Citrate + CoA <=> Acetyl-CoA + H2O + Oxaloacetate (R00351, EC 2.3.3.1, 2.3.3.5). Catalysed by citrate synthase: gltA (DAIF1_33810); 2-methylcitrate synthase: prpC_2 (DAIF1_31520).
(2) Citrate => Isocitrate. Citrate <=> cis-Aconitate + H2O (R01325, EC 4.2.1.3). Catalysed by aconitate hydratase: acn (DAIF1_20070); aconitate hydratase 2 / 2-methylisocitrate dehydratase: acnB (DAIF1_20110). Then: Isocitrate <=> cis-Aconitate + H2O (R01900, EC 4.2.1.3). Catalysed by aconitate hydratase: acn; aconitate hydratase 2 / 2-methylisocitrate dehydratase: acnB. Alternatively: Citrate <=> Isocitrate (R01324, EC 4.2.1.3). Catalysed by aconitate hydratase: acn; aconitate hydratase 2 / 2-methylisocitrate dehydratase: acnB.
(3) Isocitrate => 2-Oxoglutarate. Isocitrate + NADP+ <=> Oxalosuccinate + NADPH + H+ (R01899, EC 1.1.1.42). Catalysed by isocitrate dehydrogenase: icd (DAIF1_38090). Then: Oxalosuccinate <=> 2-Oxoglutarate + CO2 (R00268, EC 1.1.1.42). Catalysed by isocitrate dehydrogenase: icd. Alternatively: Isocitrate + NADP+ <=> 2-Oxoglutarate + CO2 + NADPH + H+ (R00267, EC 1.1.1.42). Catalysed by isocitrate dehydrogenase: icd. Alternatively: Isocitrate + NAD+ <=> 2-Oxoglutarate + CO2 + NADH + H+ (R00709, EC 1.1.1.41). Catalysed by isocitrate dehydrogenase (NAD+): hicd (DAIF1_08850).
(4) 2-Oxoglutarate + Enzyme N6-(lipoyl)lysine => [Dihydrolipoyllysine-residue succinyltransferase] S-succinyldihydrolipoyllysine. 2-Oxoglutarate + Thiamin diphosphate <=> 3-Carboxy-1-hydroxypropyl-ThPP + CO2 (R00621, EC 1.2.4.2). Catalysed by 2-oxoglutarate dehydrogenase E1 component: sucA (DAIF1_27310). Then: 3-Carboxy-1-hydroxypropyl-ThPP + Enzyme N6-(lipoyl)lysine <=> [Dihydrolipoyllysine-residue succinyltransferase] S-succinyldihydrolipoyllysine + Thiamin diphosphate (R03316, EC 1.2.4.2). Catalysed by 2-oxoglutarate dehydrogenase E1 component: sucA. Alternatively: 2-Oxoglutarate + Enzyme N6-(lipoyl)lysine <=> [Dihydrolipoyllysine-residue succinyltransferase] S-succinyldihydrolipoyllysine + CO2 (R01700, EC 1.2.4.2). Catalysed by 2-oxoglutarate dehydrogenase E1 component: sucA.
(5) [Dihydrolipoyllysine-residue succinyltransferase] S-succinyldihydrolipoyllysine => Succinyl-CoA + Enzyme N6-(dihydrolipoyl)lysine. Succinyl-CoA + Enzyme N6-(dihydrolipoyl)lysine <=> CoA + [Dihydrolipoyllysine-residue succinyltransferase] S-succinyldihydrolipoyllysine (R02570, EC 2.3.1.61). Catalysed by 2-oxoglutarate dehydrogenase E2 component (dihydrolipoamide succinyltransferase): sucB (DAIF1_27320).
(6) Enzyme N6-(dihydrolipoyl)lysine => Enzyme N6-(lipoyl)lysine. Enzyme N6-(dihydrolipoyl)lysine + NAD+ <=> Enzyme N6-(lipoyl)lysine + NADH + H+ (R07618, EC 1.8.1.4). Catalysed by dihydrolipoyl dehydrogenase: lpd (DAIF1_27330), sthA (DAIF1_36440).
(7) Succinyl-CoA <=> Succinate. ATP + Succinate + CoA <=> ADP + Orthophosphate + Succinyl-CoA (R00405, EC 6.2.1.5). Catalysed by succinyl-CoA synthetase alpha subunit: sucD (DAIF1_33000); succinyl-CoA synthetase beta subunit: sucC (DAIF1_33010). Alternatively: Succinyl-CoA + Acetate <=> Acetyl-CoA + Succinate (R10343, EC 2.8.3.18). Catalysed by succinyl-CoA:acetate CoA-transferase: DAIF1_04060.
(8) Succinate <=> Fumarate. Quinone + Succinate <=> Hydroquinone + Fumarate (R02164, EC 1.3.5.1). Catalysed by succinate dehydrogenase flavoprotein subunit: sdhA (DAIF1_16250); succinate dehydrogenase iron-sulfur subunit: sdhB (DAIF1_16260); succinate dehydrogenase cytochrome b subunit: sdhC (DAIF1_16230); succinate dehydrogenase membrane anchor subunit: DAIF1_16240.
(9) Fumarate <=> (S)-Malate. (S)-Malate <=> Fumarate + H2O (R01082, EC 4.2.1.2). Catalysed by fumarate hydratase, class I: fumA (DAIF1_27560); fumarate hydratase, class II: fumC (DAIF1_27270).
(10) (S)-Malate => Oxaloacetate. (S)-Malate + NAD+ <=> Oxaloacetate + NADH + H+ (R00342, EC 1.1.1.37). Catalysed by malate dehydrogenase: mdh (DAIF1_08480). Alternatively: (S)-Malate + Quinone <=> Oxaloacetate + Hydroquinone (R00361, EC 1.1.5.4). Catalysed by malate dehydrogenase (quinone): mqo (DAIF1_11470).

[Reaction sequence 4]
(1) Oxaloacetate + Propanoyl-CoA <=> 2-Methylcitrate. 2-Methylcitrate + CoA <=> Propanoyl-CoA + Oxaloacetate + H2O (R00931, EC 2.3.3.5). Catalysed by 2-methylcitrate synthase: prpC_2.
(2) 2-Methylcitrate => 2-Methyl-trans-aconitate. 2-Methylcitrate <=> 2-Methyl-trans-aconitate + H2O (R11263, EC 4.2.1.117). Catalysed by 2-methylcitrate dehydratase (2-methyl-trans-aconitate forming): acnM (DAIF1_31510).
(3) 2-Methyl-trans-aconitate <=> (Z)-But-2-ene-1,2,3-tricarboxylate (R11264, EC 5.3.3.-). Catalysed by 2-methylaconitate isomerase: prpF (DAIF1_31490).
Alternative to steps 2-3: 2-Methylcitrate => (Z)-But-2-ene-1,2,3-tricarboxylate. 2-Methylcitrate <=> (Z)-But-2-ene-1,2,3-tricarboxylate + H2O (R04424, EC 4.2.1.79). Catalysed by 2-methylcitrate dehydratase: prpD (DAIF1_31480).
(4) (Z)-But-2-ene-1,2,3-tricarboxylate <=> (2S,3R)-3-Hydroxybutane-1,2,3-tricarboxylate. (2S,3R)-3-Hydroxybutane-1,2,3-tricarboxylate <=> (Z)-But-2-ene-1,2,3-tricarboxylate + H2O (R04425, EC 4.2.1.99). Catalysed by aconitate hydratase 2 / 2-methylisocitrate dehydratase: acnB; aconitate hydratase A / 2-methylisocitrate dehydratase: acn.
(5) (2S,3R)-3-Hydroxybutane-1,2,3-tricarboxylate <=> Succinate. (2S,3R)-3-Hydroxybutane-1,2,3-tricarboxylate <=> Pyruvate + Succinate (R00409, EC 4.1.3.30). Catalysed by isocitrate/methylisocitrate lyase: aceA (DAIF1_02010); methylisocitrate lyase: prpB (DAIF1_31530).
(6) Succinate <=> Fumarate. Reaction R02164 (sdhA, sdhB, sdhC, DAIF1_16240), as in step 8 of reaction sequence 3.
(7) Fumarate <=> (S)-Malate. Reaction R01082 (fumA, fumC), as in step 9 of reaction sequence 3.
(8) (S)-Malate => Oxaloacetate. Reaction R00342 (mdh), as in step 10 of reaction sequence 3. Alternatively: Reaction R00361 (mqo), as in step 10 of reaction sequence 3.

[Reaction sequence 5]
(1) Acetyl-CoA + Oxaloacetate <=> Citrate. Reaction R00351 (gltA, prpC_2), as in step 1 of reaction sequence 3.
(2) Citrate => cis-Aconitate. Reaction R01325 (acn, acnB), as in step 2 of reaction sequence 3.
(3) cis-Aconitate => Isocitrate. Reaction R01900 (acn, acnB), as in step 2 of reaction sequence 3.
(4) Isocitrate => Glyoxylate. Isocitrate <=> Succinate + Glyoxylate (R00479, EC 4.1.3.1). Catalysed by isocitrate/methylisocitrate lyase: aceA.
(5) Acetyl-CoA + Glyoxylate <=> (S)-Malate. (S)-Malate + CoA <=> Acetyl-CoA + H2O + Glyoxylate (R00472, EC 2.3.3.9). Catalysed by malate synthase: aceB (DAIF1_02000).
(6) (S)-Malate <=> Oxaloacetate. Reaction R00342 (mdh), as in step 10 of reaction sequence 3.

[Reaction sequence 6]
(1) beta-D-Glucose 6-phosphate => D-Glucono-1,5-lactone 6-phosphate. Reaction R02736 (zwf), as in step 1 of reaction sequence 1.
(2) D-Glucono-1,5-lactone 6-phosphate => 6-Phospho-D-gluconate. Reaction R02035 (pgl), as in step 2 of reaction sequence 1.
(3) 6-Phospho-D-gluconate => 2-Dehydro-3-deoxy-6-phospho-D-gluconate. 6-Phospho-D-gluconate <=> 2-Dehydro-3-deoxy-6-phospho-D-gluconate + H2O (R02036, EC 4.2.1.12). Catalysed by phosphogluconate dehydratase: edd (DAIF1_16170).
(4) 2-Dehydro-3-deoxy-6-phospho-D-gluconate <=> D-Glyceraldehyde 3-phosphate + Pyruvate (R05605, EC 4.1.2.14). Catalysed by 2-dehydro-3-deoxyphosphogluconate aldolase / (4S)-4-hydroxy-2-oxoglutarate aldolase: eda_1 (DAIF1_00280), eda_2 (DAIF1_16160).

[Reaction sequence 7]
(1) Glycine + Lipoylprotein <=> [Protein]-S8-aminomethyldihydrolipoyllysine + CO2 (R03425, EC 1.4.4.2). Catalysed by glycine cleavage system P protein (glycine dehydrogenase): gcvP (DAIF1_31240).
(2) [Protein]-S8-aminomethyldihydrolipoyllysine + Tetrahydrofolate <=> Dihydrolipoylprotein + 5,10-Methylenetetrahydrofolate + Ammonia (R04125, EC 2.1.2.10). Catalysed by glycine cleavage system T protein (aminomethyltransferase): gcvT (DAIF1_31970).
(3) Dihydrolipoylprotein => Lipoylprotein. Dihydrolipoylprotein + NAD+ <=> Lipoylprotein + NADH + H+ (R03815, EC 1.8.1.4). Catalysed by dihydrolipoyl dehydrogenase: lpd, sthA.
(4) From the substrate of step 2: Glycine + Tetrahydrofolate => Ammonia + 5,10-Methylenetetrahydrofolate. Glycine + Tetrahydrofolate + NAD+ <=> 5,10-Methylenetetrahydrofolate + Ammonia + CO2 + NADH + H+ (R01221, EC 1.4.1.27). Catalysed by glycine cleavage system P protein (glycine dehydrogenase): gcvP; dihydrolipoyl dehydrogenase: lpd, sthA; glycine cleavage system T protein (aminomethyltransferase): gcvT; glycine cleavage system H protein: gcvH (DAIF1_31960).

[Reaction sequence 8 (genes listed for only part of it)]
(1) CO2 + D-Ribulose 1,5-bisphosphate => 3-Phospho-D-glycerate. Reaction R00024. No gene is listed for this step.
(2) 3-Phospho-D-glycerate <=> 3-Phospho-D-glyceroyl phosphate. Reaction R01512 (pgk), as in step 7 of reaction sequence 2.
(3) 3-Phospho-D-glyceroyl phosphate <=> D-Glyceraldehyde 3-phosphate. Reaction R01061 (gapA), as in step 6 of reaction sequence 2.
(4) D-Glyceraldehyde 3-phosphate <=> Glycerone phosphate. Reaction R01015 (tpiA), as in step 5 of reaction sequence 2.
(5) D-Glyceraldehyde 3-phosphate + Glycerone phosphate <=> D-Fructose 1,6-bisphosphate. Reaction R01068 (fda), as in step 4 of reaction sequence 2.
(6) D-Fructose 1,6-bisphosphate => D-Fructose 6-phosphate. D-Fructose 1,6-bisphosphate + H2O <=> D-Fructose 6-phosphate + Orthophosphate (R00762, EC 3.1.3.11). Catalysed by fructose-1,6-bisphosphatase I: fbp (DAIF1_00170).
(7) D-Fructose 6-phosphate + D-Glyceraldehyde 3-phosphate <=> D-Erythrose 4-phosphate + D-Xylulose 5-phosphate. Reaction R01067 (tktA), as in step 8 of reaction sequence 1.
(8) D-Erythrose 4-phosphate + Glycerone phosphate => Sedoheptulose 1,7-bisphosphate. Sedoheptulose 1,7-bisphosphate <=> Glycerone phosphate + D-Erythrose 4-phosphate (R01829, EC 4.1.2.13). Catalysed by fructose-bisphosphate aldolase, class I: fda.
(9) From the product of step 7: D-Erythrose 4-phosphate + D-Fructose 6-phosphate <=> Sedoheptulose 7-phosphate + D-Glyceraldehyde 3-phosphate. Reaction R08575 (tal), as in step 7 of reaction sequence 1.
(10) From the product of step 8: Sedoheptulose 1,7-bisphosphate => Sedoheptulose 7-phosphate. Reaction R01845. No gene is listed for this step.
(11) Sedoheptulose 7-phosphate + D-Glyceraldehyde 3-phosphate <=> D-Ribose 5-phosphate + D-Xylulose 5-phosphate. Reaction R01641 (tktA), as in step 6 of reaction sequence 1.
(12) D-Ribose 5-phosphate <=> D-Ribulose 5-phosphate. Reaction R01056 (rpiA), as in step 5 of reaction sequence 1.
(13) From the product of step 11: D-Xylulose 5-phosphate <=> D-Ribulose 5-phosphate. Reaction R01529 (rpe), as in step 4 of reaction sequence 1.
(14) D-Ribulose 5-phosphate => D-Ribulose 1,5-bisphosphate. Reaction R01523. No gene is listed for this step.

[Reaction sequence 9 (genes listed for only part of it)]
(1) 3-Phospho-D-glycerate => 3-Phosphonooxypyruvate. 3-Phospho-D-glycerate + NAD+ <=> 3-Phosphonooxypyruvate + NADH + H+ (R01513, EC 1.1.1.95). Catalysed by D-3-phosphoglycerate dehydrogenase / 2-oxoglutarate reductase: serA (DAIF1_19590).
(2) 3-Phosphonooxypyruvate => O-Phospho-L-serine. O-Phospho-L-serine + 2-Oxoglutarate <=> 3-Phosphonooxypyruvate + L-Glutamate (R04173, EC 2.6.1.52). Catalysed by phosphoserine aminotransferase: serC (DAIF1_26420).
(3) O-Phospho-L-serine => L-Serine. Reaction R00582. No gene is listed for this step.

[Reaction sequence 10 (genes listed for only part of it)]
(1) Phosphoenolpyruvate => Oxaloacetate. Orthophosphate + Oxaloacetate <=> H2O + Phosphoenolpyruvate + CO2 (R00345, EC 4.1.1.31). Catalysed by phosphoenolpyruvate carboxylase: ppc (DAIF1_06950).
(2) Oxaloacetate <=> (S)-Malate. Reaction R00343. No gene is listed for this step.
(3) (S)-Malate <=> Pyruvate + CO2. (S)-Malate + NADP+ <=> Pyruvate + CO2 + NADPH + H+ (R00216, EC 1.1.1.40). Catalysed by malate dehydrogenase (oxaloacetate-decarboxylating)(NADP+): maeB (DAIF1_34740).
(4) Pyruvate => Phosphoenolpyruvate. Reaction R00206. No gene is listed for this step.

[Further reactions]
Acetyl-CoA => Malonyl-CoA. ATP + Acetyl-CoA + HCO3- <=> ADP + Orthophosphate + Malonyl-CoA (R00742, EC 6.4.1.2). Catalysed by acetyl-CoA carboxylase, biotin carboxylase subunit: accC (DAIF1_37780); acetyl-CoA carboxylase carboxyl transferase subunit alpha: accA (DAIF1_13320); acetyl-CoA carboxylase carboxyl transferase subunit beta: accD (DAIF1_29510); acetyl-CoA carboxylase biotin carboxyl carrier protein: accB (DAIF1_37770).
3-Hydroxypropionyl-CoA => Propenoyl-CoA. 3-Hydroxypropionyl-CoA <=> Propenoyl-CoA + H2O (R03045, EC 4.2.1.17). Catalysed by 3-hydroxyacyl-CoA dehydrogenase / enoyl-CoA hydratase / 3-hydroxybutyryl-CoA epimerase: fadJ (DAIF1_31050).
Crotonoyl-CoA <=> (S)-3-Hydroxybutanoyl-CoA. (S)-3-Hydroxybutanoyl-CoA <=> Crotonoyl-CoA + H2O (R03026, EC 4.2.1.150, 4.2.1.17). Catalysed by short-chain-enoyl-CoA hydratase: crt_2 (DAIF1_14010); 3-hydroxyacyl-CoA dehydrogenase / enoyl-CoA hydratase / 3-hydroxybutyryl-CoA epimerase: fadJ.
(S)-3-Hydroxybutanoyl-CoA <=> Acetoacetyl-CoA. (S)-3-Hydroxybutanoyl-CoA + NAD+ <=> Acetoacetyl-CoA + NADH + H+ (R01975, EC 1.1.1.35). Catalysed by 3-hydroxyacyl-CoA dehydrogenase / enoyl-CoA hydratase / 3-hydroxybutyryl-CoA epimerase: fadJ; 3-hydroxyacyl-CoA dehydrogenase: fadN (DAIF1_18240).
Acetoacetyl-CoA <=> Acetyl-CoA. 2 Acetyl-CoA <=> CoA + Acetoacetyl-CoA (R00238, EC 2.3.1.9). Catalysed by acetyl-CoA C-acetyltransferase: fadI (DAIF1_01330), thlA (DAIF1_30760).
Pyruvate => Phosphoenolpyruvate. ATP + Pyruvate + H2O <=> AMP + Phosphoenolpyruvate + Orthophosphate (R00199, EC 2.7.9.2). Catalysed by pyruvate, water dikinase: ppsA (DAIF1_25690).
Acetoacetyl-CoA <=> (R)-3-Hydroxybutanoyl-CoA. (R)-3-Hydroxybutanoyl-CoA + NADP+ <=> Acetoacetyl-CoA + NADPH + H+ (R01977, EC 1.1.1.36). Catalysed by acetoacetyl-CoA reductase: phaB_1 (DAIF1_28530), phaB_2 (DAIF1_34840).
Hydrogen peroxide => Oxygen. 2 Hydrogen peroxide <=> Oxygen + 2 H2O (R00009, EC 1.11.1.6). Catalysed by catalase: srpA (DAIF1_03030), katE (DAIF1_31280).
Glycine => L-Serine. 5,10-Methylenetetrahydrofolate + Glycine + H2O <=> Tetrahydrofolate + L-Serine (R00945, EC 2.1.2.1). Catalysed by glycine hydroxymethyltransferase: glyA (DAIF1_06370).
D-Glycerate => 3-Phospho-D-glycerate. ATP + D-Glycerate <=> ADP + 3-Phospho-D-glycerate (R01514, EC 2.7.1.31). Catalysed by D-glycerate 3-kinase: DAIF1_31580.
Acetate => Acetyl-CoA. ATP + Acetate + CoA <=> AMP + Diphosphate + Acetyl-CoA (R00235, EC 6.2.1.1). Catalysed by acetyl-CoA synthetase: acsA_1 (DAIF1_39520), acsA_2 (DAIF1_41170).
10-Formyltetrahydrofolate => 5,10-Methenyltetrahydrofolate. 5,10-Methenyltetrahydrofolate + H2O <=> 10-Formyltetrahydrofolate + H+ (R01655, EC 3.5.4.9). Catalysed by methylenetetrahydrofolate dehydrogenase (NADP+) / methenyltetrahydrofolate cyclohydrolase: folD (DAIF1_18360).
5,10-Methenyltetrahydrofolate => 5,10-Methylenetetrahydrofolate. 5,10-Methylenetetrahydrofolate + NADP+ <=> 5,10-Methenyltetrahydrofolate + NADPH (R01220, EC 1.5.1.5). Catalysed by methylenetetrahydrofolate dehydrogenase (NADP+) / methenyltetrahydrofolate cyclohydrolase: folD.
5,10-Methylenetetrahydrofolate => 5-Methyltetrahydrofolate. 5-Methyltetrahydrofolate + NAD+ <=> 5,10-Methylenetetrahydrofolate + NADH + H+ (R07168, EC 1.5.1.54). Catalysed by methylenetetrahydrofolate reductase (NADH): metF (DAIF1_06840), DAIF1_21950.
3-Oxopropanoate => Acetyl-CoA. 3-Oxopropanoate + CoA + NAD+ <=> Acetyl-CoA + CO2 + NADH + H+ (R00705, EC 1.2.1.18, 1.2.1.27). Catalysed by malonate-semialdehyde dehydrogenase (acetylating) / methylmalonate-semialdehyde dehydrogenase: mmsA (DAIF1_02320).
3-Oxopropanoate => Acetyl-CoA. 3-Oxopropanoate + CoA + NADP+ <=> Acetyl-CoA + CO2 + NADPH + H+ (R00706, EC 1.2.1.18). Catalysed by malonate-semialdehyde dehydrogenase (acetylating) / methylmalonate-semialdehyde dehydrogenase: mmsA.
2-Dehydro-3-deoxy-D-gluconate => 2-Dehydro-3-deoxy-6-phospho-D-gluconate. ATP + 2-Dehydro-3-deoxy-D-gluconate <=> ADP + 2-Dehydro-3-deoxy-6-phospho-D-gluconate (R01541, EC 2.7.1.45). Catalysed by 2-dehydro-3-deoxygluconokinase: kdgK (DAIF1_00290).
O-Acetyl-L-serine + Hydrogen sulfide => L-Cysteine. O-Acetyl-L-serine + Hydrogen sulfide <=> L-Cysteine + Acetate (R00897, EC 2.5.1.47). Catalysed by cysteine synthase: dcsD (DAIF1_33380), sbnA (DAIF1_36190).
D-Ribose 5-phosphate <=> 5-Phospho-alpha-D-ribose 1-diphosphate. ATP + D-Ribose 5-phosphate <=> AMP + 5-Phospho-alpha-D-ribose 1-diphosphate (R01049, EC 2.7.6.1). Catalysed by ribose-phosphate pyrophosphokinase: prs (DAIF1_07830).
Pyruvate => Acetyl-CoA. Pyruvate + CoA + NAD+ <=> Acetyl-CoA + CO2 + NADH + H+ (R00209, EC 1.2.1.104). Catalysed by pyruvate dehydrogenase E1 component: aceE_1 (DAIF1_04200), aceE_2 (DAIF1_15740); dihydrolipoyl dehydrogenase: lpd, sthA; pyruvate dehydrogenase E2 component (dihydrolipoyllysine-residue acetyltransferase): DAIF1_17620, aceF (DAIF1_36450).
Crotonoyl-CoA => Butanoyl-CoA. Butanoyl-CoA + NAD+ <=> Crotonoyl-CoA + NADH + H+ (R01171, EC 1.3.1.44). Catalysed by enoyl-[acyl-carrier protein] reductase / trans-2-enoyl-CoA reductase (NAD+): fabV (DAIF1_17720).
2-Oxoglutarate => Succinyl-CoA. 2-Oxoglutarate + CoA + NAD+ <=> Succinyl-CoA + CO2 + NADH + H+ (R08549, EC 1.2.1.105). Catalysed by 2-oxoglutarate dehydrogenase E1 component: sucA; dihydrolipoyl dehydrogenase: lpd, sthA; 2-oxoglutarate dehydrogenase E2 component (dihydrolipoamide succinyltransferase): sucB.
alpha-D-Glucose 6-phosphate <=> beta-D-Fructose 6-phosphate (R02740, EC 5.3.1.9). Catalysed by glucose-6-phosphate isomerase: pgi.
L-Serine => Ammonia + Pyruvate. L-Serine <=> Pyruvate + Ammonia (R00220, EC 4.3.1.17, 4.3.1.19). Catalysed by L-serine dehydratase: sdaA (DAIF1_31710); threonine dehydratase: tdcB (DAIF1_34500), thadh (DAIF1_39810).
Formaldehyde => Formate. S-Formylglutathione + H2O <=> Formate + Glutathione (R00527, EC 3.1.2.12). Catalysed by S-formylglutathione hydrolase: frmB (DAIF1_35080).
Formaldehyde => Formate. S-(Hydroxymethyl)glutathione + NAD+ <=> S-Formylglutathione + NADH + H+ (R06983, EC 1.1.1.284). Catalysed by S-(hydroxymethyl)glutathione dehydrogenase / alcohol dehydrogenase: frmA (DAIF1_35090).

The pathway described above: Carbon metabolism - Stenotrophomonas indicatrix
KEGG pathway sinc01200
Class: Pathway map

[Modules complete in this genome]
Citrate cycle, first carbon oxidation, oxaloacetate => 2-oxoglutarate (M00010)
Citrate cycle, second carbon oxidation, 2-oxoglutarate => oxaloacetate (M00011)
Glyoxylate cycle (M00012)
Glycolysis, core module involving three-carbon compounds (M00002)
Pentose phosphate pathway (Pentose phosphate cycle) (M00004)
PRPP biosynthesis, ribose-5P => PRPP (M00005)
Pentose phosphate pathway, oxidative phase, glucose-6P => ribulose-5P (M00006)
Glycolysis (Embden-Meyerhof pathway), glucose => pyruvate (M00001)
Pentose phosphate pathway, non-oxidative phase, fructose-6P => ribose-5P (M00007)
Entner-Doudoroff pathway, glucose-6P => glyceraldehyde-3P + pyruvate (M00008)
Citrate cycle (TCA cycle, Krebs cycle) (M00009)
Glycine cleavage system (M00621)
CAM (Crassulacean acid metabolism), dark (M00168)
Pyruvate oxidation, pyruvate => acetyl-CoA (M00307)
Methylcitrate cycle (M00982)
